Drug metabolism in Homo sapiens (part 4 of 4)
Subsystem of blankName (saracardoso/Metabolic_Models), a genome-scale metabolic model of Homo sapiens. It holds 572 reactions and 55 genes.

reaction | equation | compartment | EC | gene rule | PMID
alternative pathway for formation of AM19 from AM1 in hepatocytes | H+ + NADPH + O2 + AM1 (cyclosporine) → H2O + NADP+ + AM19 (cyclosporine) | endoplasmic reticulum | 1.14.13.-, 1.14.14.1 | CYP3A5 or CYP3A4 | 8595701 Closed in the default model.
AM19CSitr | AM19 (cyclosporine) [endoplasmic reticulum] → AM19 (cyclosporine) [cytosol] | several | - | - | - Closed in the default model.
efflux of AM19-cyclosporine into bile | ATP [cytosol] + H2O [cytosol] + AM19 (cyclosporine) [cytosol] → ADP [cytosol] + H+ [cytosol] + Pi [cytosol] + AM19 (cyclosporine) [extracellular] | several | - | - | 8361996, 8595701, 3276417, 1788988 Closed in the default model.
efflux of AM19-cyclosporine into hepatic vein | AM19 (cyclosporine) [cytosol] → AM19 (cyclosporine) [extracellular] | several | - | - | 8361996, 8595701, 3276417, 1788988 Closed in the default model.
oxidation of AM9 to AM19 (cyclosporine) in hepatocytes | H+ + NADPH + O2 + AM9 (cyclosporine) → H2O + NADP+ + AM19 (cyclosporine) | endoplasmic reticulum | - | - | 8361996, 2568911, 10503812 Closed in the default model.
demethylation of AM1A to AM1A4N in hepatocytes | H+ + SAH + AM1A (cyclosporine) → SAM + AM1A4N (cyclosporine) | cytosol | - | - | 8361996, 2568911, 10503812 Closed in the default model.
efflux of AM1A4N-cyclosporine into bile | ATP [cytosol] + H2O [cytosol] + AM1A4N (cyclosporine) [cytosol] → ADP [cytosol] + H+ [cytosol] + Pi [cytosol] + AM1A4N (cyclosporine) [extracellular] | several | - | - | 1788988, 8361996, 8595701, 3276417 Closed in the default model.
oxidation of AM1c to AM1Ac in hepatocytes (alternative mechanism) | O2 + AM1c (cyclosporine) → H+ + H2O + AM1Ac (cyclosporine) | endoplasmic reticulum | - | - | 8595701, 8361996 Closed in the default model.
formation of AM1A-cyclosporine in hepatocytes | NADPH + O2 + AM1AL (cyclosporine) → H2O + NADP+ + AM1A (cyclosporine) | endoplasmic reticulum | - | - | 8361996, 2568911, 10503812 Closed in the default model.
AM1ACSitr | AM1A (cyclosporine) [endoplasmic reticulum] → AM1A (cyclosporine) [cytosol] | several | - | - | - Closed in the default model.
efflux of AM1A-cyclosporine into bile | ATP [cytosol] + H2O [cytosol] + AM1A (cyclosporine) [cytosol] → ADP [cytosol] + H+ [cytosol] + Pi [cytosol] + AM1A (cyclosporine) [extracellular] | several | - | - | 8361996, 8595701, 3276417, 1788988 Closed in the default model.
efflux of AM1A (cyclosporine) into portal blood | AM1A (cyclosporine) [cytosol] → AM1A (cyclosporine) [extracellular] | several | - | - | 8849485, 1389941, 8361996, 8595701 Closed in the default model.
formation of AM1AL-cyclosporine in hepatocytes | NADP+ + AM1 (cyclosporine) → H+ + NADPH + AM1AL (cyclosporine) | cytosol | - | - | 8361996, 2568911, 10503812 Closed in the default model.
efflux of AM1AL-cyclosporine into bile | ATP [cytosol] + H2O [cytosol] + AM1AL (cyclosporine) [cytosol] → ADP [cytosol] + H+ [cytosol] + Pi [cytosol] + AM1AL (cyclosporine) [extracellular] | several | - | - | 1788988, 8361996, 8595701, 3276417 Closed in the default model.
efflux of AM1AL (cyclosporine) into portal blood | AM1AL (cyclosporine) [cytosol] → AM1AL (cyclosporine) [extracellular] | several | - | - | 8849485, 1389941, 8361996, 8595701 Closed in the default model.
AM1ALCSitr | AM1AL (cyclosporine) [cytosol] → AM1AL (cyclosporine) [endoplasmic reticulum] | several | - | - | - Closed in the default model.
demethylation of AM1c9 to AM1c4N9 in hepatocytes (alternative mechanism) | H+ + SAH + AM1c9 (cyclosporine) → SAM + AM1c4N9 (cyclosporine) | cytosol | - | - | 8595701, 8361996 Closed in the default model.
efflux of AM1c4N9-cyclosporine into bile | ATP [cytosol] + H2O [cytosol] + AM1c4N9 (cyclosporine) [cytosol] → ADP [cytosol] + H+ [cytosol] + Pi [cytosol] + AM1c4N9 (cyclosporine) [extracellular] | several | - | - | 1788988, 8361996, 8595701, 3276417 Closed in the default model.
oxidation of AM1c to AM1c9 in hepatocytes (alternative mechanism) | H+ + NADPH + O2 + AM1c (cyclosporine) → H2O + NADP+ + AM1c9 (cyclosporine) | endoplasmic reticulum | - | - | 8595701, 8361996 Closed in the default model.
AM1C9CSitr | AM1c9 (cyclosporine) [endoplasmic reticulum] → AM1c9 (cyclosporine) [cytosol] | several | - | - | - Closed in the default model.
efflux of AM1c9-cyclosporine into bile | ATP [cytosol] + H2O [cytosol] + AM1c9 (cyclosporine) [cytosol] → ADP [cytosol] + H+ [cytosol] + Pi [cytosol] + AM1c9 (cyclosporine) [extracellular] | several | - | - | 8361996, 8595701, 3276417, 1788988 Closed in the default model.
efflux of AM1c9-cyclosporine into hepatic vein | AM1c9 (cyclosporine) [cytosol] → AM1c9 (cyclosporine) [extracellular] | several | - | - | 8361996, 8595701, 3276417, 1788988 Closed in the default model.
oxidation of cyclosporine to AM1c in hepatocytes | H+ + NADPH + O2 + cyclosporine → H2O + NADP+ + AM1c (cyclosporine) | endoplasmic reticulum | - | - | 8361996, 2568911, 10503812 Closed in the default model.
glucuronidation of AM1c in hepatocytes | UDP-glucuronate + AM1c (cyclosporine) → H+ + UDP + AM1c-glucuronide (cyclosporine) | endoplasmic reticulum | - | - | 8361996 Closed in the default model.
AM1CCSitr | AM1c (cyclosporine) [endoplasmic reticulum] → AM1c (cyclosporine) [cytosol] | several | - | - | - Closed in the default model.
efflux of AM1c-cyclosporine into bile | ATP [cytosol] + H2O [cytosol] + AM1c (cyclosporine) [cytosol] → ADP [cytosol] + H+ [cytosol] + Pi [cytosol] + AM1c (cyclosporine) [extracellular] | several | - | - | 8361996, 8595701, 3276417, 1788988 Closed in the default model.
efflux of AM1c-cyclosporine into hepatic vein | AM1c (cyclosporine) [cytosol] → AM1c (cyclosporine) [extracellular] | several | - | - | 8361996, 8595701, 3276417, 1788988 Closed in the default model.
oxidation of cyclosporine to AM1 in hepatocytes | H+ + NADPH + O2 + cyclosporine → H2O + NADP+ + AM1 (cyclosporine) | endoplasmic reticulum | 1.14.13.-, 1.14.14.1 | CYP3A5 or CYP3A4 | 8361996, 2568911, 10503812 Closed in the default model.
AM1CSAitr | AM1 (cyclosporine) [endoplasmic reticulum] → AM1 (cyclosporine) [cytosol] | several | - | - | - Closed in the default model.
efflux of AM1 (cyclosporine) into portal blood | AM1 (cyclosporine) [cytosol] → AM1 (cyclosporine) [extracellular] | several | - | - | 8849485, 1389941, 8361996, 8595701 Closed in the default model.
efflux of AM1-cyclosporine into bile | ATP [cytosol] + H2O [cytosol] + AM1 (cyclosporine) [cytosol] → ADP [cytosol] + H+ [cytosol] + Pi [cytosol] + AM1 (cyclosporine) [extracellular] | several | - | - | 8361996, 8595701, 3276417, 1788988 Closed in the default model.
demethylation of AM9 to AM4N9 in hepatocytes | H+ + SAH + AM9 (cyclosporine) → SAM + AM4N9 (cyclosporine) | cytosol | - | - | 8361996, 2568911, 10503812 Closed in the default model.
efflux of AM4N9-cyclosporine into hepatic vein | AM4N9 (cyclosporine) [cytosol] → AM4N9 (cyclosporine) [extracellular] | several | - | - | 8361996, 8595701, 3276417, 1788988 Closed in the default model.
efflux of AM4N9-cyclosporine into bile | ATP [cytosol] + H2O [cytosol] + AM4N9 (cyclosporine) [cytosol] → ADP [cytosol] + H+ [cytosol] + Pi [cytosol] + AM4N9 (cyclosporine) [extracellular] | several | - | - | 8361996, 8595701, 3276417, 1788988 Closed in the default model.
oxidation of AM4N to AM4N9 in hepatocytes | H+ + NADPH + O2 + AM4N (cyclosporine) → H2O + NADP+ + AM4N9 (cyclosporine) | endoplasmic reticulum | - | - | 8361996, 2568911, 10503812 Closed in the default model.
AM4N9CSitr | AM4N9 (cyclosporine) [endoplasmic reticulum] → AM4N9 (cyclosporine) [cytosol] | several | - | - | - Closed in the default model.
demethylation of cyclosporine to AM4N in hepatocytes | H+ + SAH + cyclosporine → SAM + AM4N (cyclosporine) | cytosol | - | - | 8361996, 2568911, 10503812 Closed in the default model.
efflux of AM4N-cyclosporine into bile | ATP [cytosol] + H2O [cytosol] + AM4N (cyclosporine) [cytosol] → ADP [cytosol] + H+ [cytosol] + Pi [cytosol] + AM4N (cyclosporine) [extracellular] | several | - | - | 8361996, 8595701, 3276417, 1788988 Closed in the default model.
efflux of AM4N (cyclosporine) into portal blood | AM4N (cyclosporine) [cytosol] → AM4N (cyclosporine) [extracellular] | several | - | - | 8849485, 1389941, 8361996, 8595701 Closed in the default model.
AM4NCSitr | AM4N (cyclosporine) [cytosol] → AM4N (cyclosporine) [endoplasmic reticulum] | several | - | - | - Closed in the default model.
oxidation of cyclosporine to AM9 in hepatocytes | H+ + NADPH + O2 + cyclosporine → H2O + NADP+ + AM9 (cyclosporine) | endoplasmic reticulum | 1.14.13.-, 1.14.14.1 | CYP3A5 or CYP3A4 | 8361996, 2568911, 10503812 Closed in the default model.
AM9CSAitr | AM9 (cyclosporine) [endoplasmic reticulum] → AM9 (cyclosporine) [cytosol] | several | - | - | - Closed in the default model.
efflux of AM9-cyclosporine into bile | ATP [cytosol] + H2O [cytosol] + AM9 (cyclosporine) [cytosol] → ADP [cytosol] + H+ [cytosol] + Pi [cytosol] + AM9 (cyclosporine) [extracellular] | several | - | - | 8361996, 8595701, 3276417, 1788988 Closed in the default model.
efflux of AM9 (cyclosporine) into portal blood | AM9 (cyclosporine) [cytosol] → AM9 (cyclosporine) [extracellular] | several | - | - | 8849485, 1389941, 8361996, 8595701 Closed in the default model.
excretion of carboxy-gliclazide into bile | ATP [cytosol] + H2O [cytosol] + carboxy-gliclazide [cytosol] → ADP [cytosol] + H+ [cytosol] + Pi [cytosol] + carboxy-gliclazide [extracellular] | several | - | - | 1794262 Closed in the default model.
oxidation of methyl-hydroxy-gliclazide to carboxy-gliclazide in hepatocytes | O2 + Methyl-hydroxy-gliclazide → H+ + H2O + carboxy-gliclazide | endoplasmic reticulum | - | - | 18204476, 1794262, 17517049, 8825191, 3984386 Closed in the default model.
CRGLZitr | carboxy-gliclazide [endoplasmic reticulum] → carboxy-gliclazide [cytosol] | several | - | - | - Closed in the default model.
excretion of carboxy-gliclazide into hepatic vein | carboxy-gliclazide [cytosol] → carboxy-gliclazide [extracellular] | several | - | - | 8825191 Closed in the default model.
hydroxylation of cerivastatin-M1 to M24 in hepatocytes | H+ + NADPH + O2 + cerivastatin-M1 → H2O + NADP+ + cerivastatin-M24 | endoplasmic reticulum | 1.14.14.1, 1.14.13.- | CYP2C8 or CYP3A4 | 10976657, 12433802, 9172950, 10976657, 20739906, 9804052, 11129127 Closed in the default model.
CRVSM24itr | cerivastatin-M24 [endoplasmic reticulum] → cerivastatin-M24 [cytosol] | several | - | - | - Closed in the default model.
efflux of cerivastatin-M24 into bile | ATP [cytosol] + H2O [cytosol] + cerivastatin-M24 [cytosol] → ADP [cytosol] + H+ [cytosol] + Pi [cytosol] + cerivastatin-M24 [extracellular] | several | - | ABCG2 | -
exit of cerivastatin-M24 into hepatic vein | cerivastatin-M24 [cytosol] ⇌ cerivastatin-M24 [extracellular] | several | - | - | 10976657
exit of cerivastatin-M1 into hepatic vein | cerivastatin-M1 [cytosol] ⇌ cerivastatin-M1 [extracellular] | several | - | - | 10976657
demethylation of cerivastatin-M23 to M24 in hepatocytes | 2 H+ + NADPH + O2 + SAH + cerivastatin-M23 → H2O2 + NADP+ + SAM + cerivastatin-M24 | endoplasmic reticulum | 1.14.14.1, 1.14.13.- | CYP2C8 or CYP3A4 | 10976657, 12433802, 9172950, 10976657, 20739906, 9804052, 11129127 Closed in the default model.
cerivastatin uptake by hepatocytes by active transport | ATP [cytosol] + H2O [cytosol] + cerivastatin [extracellular] → ADP [cytosol] + H+ [cytosol] + Pi [cytosol] + cerivastatin [cytosol] | several | - | - | 10976657 Closed in the default model.
efflux of cerivastatin by P-gp or BCRP from the enterocytes into lumen | ATP [cytosol] + H2O [cytosol] + cerivastatin [cytosol] → ADP [cytosol] + H+ [cytosol] + Pi [cytosol] + cerivastatin [extracellular] | several | 3.6.3.44 | ABCB1 or ABCG2 | 20103563 Closed in the default model.
cerivastatin uptake by enterocytes | cerivastatin [extracellular] → cerivastatin [cytosol] | several | - | - | 10976657 Closed in the default model.
CRVSitr | cerivastatin [cytosol] → cerivastatin [endoplasmic reticulum] | several | - | - | - Closed in the default model.
demethylation of cerivastatin to M1 in hepatocytes | 2 H+ + NADPH + O2 + SAH + cerivastatin → H2O2 + NADP+ + SAM + cerivastatin-M1 | endoplasmic reticulum | 1.14.14.1, 1.14.13.- | CYP2C8 or CYP3A4 | 12433802, 9172950, 10976657, 20739906, 9804052, 11129127 Closed in the default model.
glucuronidation of cerivastatin-M1 | UDP-glucuronate + cerivastatin-M1 → H+ + UDP + cerivastatin-M1-glucuronide | endoplasmic reticulum | 2.4.1.17 | UGT1A1 or UGT1A3 | 9172950, 11950779, 15801541
beta-glucuronidase of cerivastatin-M1-glucuronide to M1 form | H2O + cerivastatin-M1-glucuronide → glucuronate + cerivastatin-M1 | endoplasmic reticulum | 3.2.1.31 | GUSB | 9172950, 11950779, 15801541
spontaneous conversion of glucuronide to cerivastatin-M22 in hepatocytes | SAM + cerivastatin-M1-glucuronide → glucuronate + H+ + SAH + cerivastatin-M22 | endoplasmic reticulum | - | - | 9172950, 11950779, 15801541 Closed in the default model.
CRVSM22itr | cerivastatin-M22 [endoplasmic reticulum] → cerivastatin-M22 [cytosol] | several | - | - | - Closed in the default model.
de-lactonization of cerivastatin-M22 to cerivastatin-M1 in hepatocytes | H+ + H2O + SAH + cerivastatin-M22 → SAM + cerivastatin-M1 | cytosol | - | - | 9172950, 11950779, 15801541 Closed in the default model.
efflux of cerivastatin-M1 into bile | ATP [cytosol] + H2O [cytosol] + cerivastatin-M1 [cytosol] → ADP [cytosol] + H+ [cytosol] + Pi [cytosol] + cerivastatin-M1 [extracellular] | several | - | ABCG2 | -
hydroxylation of cerivastatin to M23 in hepatocytes | H+ + NADPH + O2 + cerivastatin → H2O + NADP+ + cerivastatin-M23 | endoplasmic reticulum | 1.14.14.1 | CYP2C8 | 12433802, 9172950, 10976657, 20739906, 9804052, 11129127 Closed in the default model.
glucuronidation of cerivastatin-M23 | UDP-glucuronate + cerivastatin-M23 → H+ + UDP + cerivastatin-M23-glucuronide | endoplasmic reticulum | 2.4.1.17 | UGT1A1 or UGT1A3 | 9172950, 11950779, 15801541
beta-glucuronidase of cerivastatin-M23-glucuronide to M23 form | H2O + cerivastatin-M23-glucuronide → glucuronate + cerivastatin-M23 | endoplasmic reticulum | 3.2.1.31 | GUSB | 9172950, 11950779, 15801541
spontaneous conversion of glucuronide to cerivastatin-M31 in hepatocytes | SAM + cerivastatin-M23-glucuronide → glucuronate + H+ + SAH + cerivastatin-M31 | endoplasmic reticulum | - | - | 9172950, 11950779, 15801541 Closed in the default model.
cerivastatin uptake by hepatocytes | HCO3- [cytosol] + cerivastatin [extracellular] → HCO3- [extracellular] + cerivastatin [cytosol] | several | - | SLCO1B1 | - Closed in the default model.
uptake of cyclosporine by the enterocytes | cyclosporine [extracellular] → cyclosporine [cytosol] | several | - | - | 1540489 Closed in the default model.
efflux of cyclosporine by P-gp from the enterocytes into lumen | ATP [cytosol] + H2O [cytosol] + cyclosporine [cytosol] → ADP [cytosol] + H+ [cytosol] + Pi [cytosol] + cyclosporine [extracellular] | several | 3.6.3.44 | ABCB1 | 20103563 Closed in the default model.
CSAitr | cyclosporine [cytosol] → cyclosporine [endoplasmic reticulum] | several | - | - | - Closed in the default model.
excretion of dehydro-gliclazide into bile | ATP [cytosol] + H2O [cytosol] + dehydro-gliclazide [cytosol] → ADP [cytosol] + H+ [cytosol] + Pi [cytosol] + dehydro-gliclazide [extracellular] | several | - | - | 1794262 Closed in the default model.
dehydrogenation of gliclazide to dehydro-gliclazide in hepatocytes | NADP+ + Gliclazide → H+ + NADPH + dehydro-gliclazide | cytosol | - | - | 8825191 Closed in the default model.
excretion of dehydro-gliclazide into hepatic vein | dehydro-gliclazide [cytosol] → dehydro-gliclazide [extracellular] | several | - | - | 8825191 Closed in the default model.
formation of epoxy derivative of tacrolimus in hepatocytes | 3 H+ + O2 + 3 SAH + Tacrolimus → 3 SAM + 31-O-Desmethyl,19-Hydroxy,37, 39-Epoxy-tacrolimus | endoplasmic reticulum | - | - | 12190331, 7536652, 17965516, 16501005 Closed in the default model.
excretion of gliclazide into bile | ATP [cytosol] + H2O [cytosol] + Gliclazide [cytosol] → ADP [cytosol] + H+ [cytosol] + Pi [cytosol] + Gliclazide [extracellular] | several | - | - | 1794262 Closed in the default model.
uptake of gliclazide into enterocytes | Gliclazide [extracellular] → Gliclazide [cytosol] | several | - | - | 18844675, 1794262 Closed in the default model.
GLZitr | Gliclazide [cytosol] → Gliclazide [endoplasmic reticulum] | several | - | - | - Closed in the default model.
oxidation of gliclazide to methyl-hydroxy-gliclazide in hepatocytes | H+ + NADPH + O2 + Gliclazide → H2O + NADP+ + Methyl-hydroxy-gliclazide | endoplasmic reticulum | 1.14.13.-, 1.14.14.1 | CYP2C18 or CYP2C9 or CYP2C19 | 18204476, 1794262, 17517049, 8825191, 3984386 Closed in the default model.
MHGLZitr | Methyl-hydroxy-gliclazide [endoplasmic reticulum] → Methyl-hydroxy-gliclazide [cytosol] | several | - | - | - Closed in the default model.
excretion of Methyl-hydroxy-gliclazide into bile | ATP [cytosol] + H2O [cytosol] + Methyl-hydroxy-gliclazide [cytosol] → ADP [cytosol] + H+ [cytosol] + Pi [cytosol] + Methyl-hydroxy-gliclazide [extracellular] | several | - | - | 1794262 Closed in the default model.
excretion of Methyl-hydroxy-gliclazide into hepatic vein | Methyl-hydroxy-gliclazide [cytosol] → Methyl-hydroxy-gliclazide [extracellular] | several | - | - | 8825191 Closed in the default model.
oxidation of losartan to active metabolite EXP3174 (M6) in hepatocytes | O2 + Losartan → H+ + H2O + Losartan-E3174/ losartan-M6 | endoplasmic reticulum | 1.14.13.- | CYP2C9 or CYP3A4 | 16029066, 7736913, 1352222, 8529329, 7736926, 11408373 Closed in the default model.
glucuronidation of losartan-M6 to losartan-M4 in hepatocytes | UDP-glucuronate + Losartan-E3174/ losartan-M6 → UDP + Losartan-M4 (glucuronide derivative) | endoplasmic reticulum | - | - | 16029066, 1352222, 18378273 Closed in the default model.
LST4EXPitr | Losartan-E3174/ losartan-M6 [endoplasmic reticulum] → Losartan-E3174/ losartan-M6 [cytosol] | several | - | - | - Closed in the default model.
uptake of Losartan-E3174 into hepatocytes | chloride [cytosol] + Losartan-E3174/ losartan-M6 [extracellular] → chloride [extracellular] + Losartan-E3174/ losartan-M6 [cytosol] | several | - | - | 12024214 Closed in the default model.
efflux of Torasemide-M1 into hepatic vein | chloride [extracellular] + Torasemide-M1 [cytosol] → chloride [cytosol] + Torasemide-M1 [extracellular] | several | - | - | 9474471 Closed in the default model.
uptake of Losartan-N2-glucuronide / Losartan-M7 into hepatocytes | chloride [cytosol] + Losartan-N2-glucuronide / Losartan-M7 [extracellular] → chloride [extracellular] + Losartan-N2-glucuronide / Losartan-M7 [cytosol] | several | - | - | 12024214 Closed in the default model.
efflux of Torasemide-M3 into hepatic vein | chloride [extracellular] + Torasemide-M3 [cytosol] → chloride [cytosol] + Torasemide-M3 [extracellular] | several | - | - | 9474471 Closed in the default model.
uptake of losartan via antiport into enterocytes | chloride [cytosol] + Losartan [extracellular] → chloride [extracellular] + Losartan [cytosol] | several | - | - | 12024214 Closed in the default model.
efflux of Torasemide-M5 into hepatic vein | chloride [extracellular] + Torasemide-M5 [cytosol] → chloride [cytosol] + Torasemide-M5 [extracellular] | several | - | - | 9474471 Closed in the default model.
efflux of Torasemide into hepatic vein | chloride [extracellular] + Torasemide [cytosol] → chloride [cytosol] + Torasemide [extracellular] | several | - | - | 9474471 Closed in the default model.
uptake of torasemide into enterocytes via antiport | HCO3- [cytosol] + Torasemide [extracellular] → HCO3- [extracellular] + Torasemide [cytosol] | several | - | - | - Closed in the default model.
TMDitr | Torasemide [cytosol] → Torasemide [endoplasmic reticulum] | several | - | - | - Closed in the default model.
tolyl methylhydroxylation of torasemide in hepatocytes | H+ + NADPH + O2 + Torasemide → H2O + NADP+ + Torasemide-M1 | endoplasmic reticulum | 1.14.13.- | CYP2C9 | 7891318, 9474471, 15592327, 16969365, 19442083 Closed in the default model.
oxidation of torasemide-M1 to M5 in hepatocytes | O2 + Torasemide-M1 → H+ + H2O + Torasemide-M5 | endoplasmic reticulum | 1.14.13.- | CYP2C9 | 7891318, 9474471, 15592327, 16969365, 19442083 Closed in the default model.
TMDM1itr | Torasemide-M1 [endoplasmic reticulum] → Torasemide-M1 [cytosol] | several | - | - | - Closed in the default model.
hydroxylation of torasemide to torasemide-M3 in hepatocytes | H+ + NADPH + O2 + Torasemide → H2O + NADP+ + Torasemide-M3 | endoplasmic reticulum | - | - | 7891318, 9474471, 15592327, 16969365, 19442083 Closed in the default model.
uptake of torasemide into hepatocytes via OAT1 | AKG [cytosol] + Na+ [extracellular] + Torasemide [extracellular] → AKG [extracellular] + Na+ [cytosol] + Torasemide [cytosol] | several | - | SLC22A6 | 15039295, 16934049, 15592327, 10919840 Closed in the default model.
uptake of torasemide into enterocytes via diffusion | Torasemide [extracellular] → Torasemide [cytosol] | several | - | - | - Closed in the default model.
efflux of losartan by P-gp from the enterocytes into lumen | ATP [cytosol] + H2O [cytosol] + Losartan [cytosol] → ADP [cytosol] + H+ [cytosol] + Pi [cytosol] + Losartan [extracellular] | several | 3.6.3.44 | ABCB1 | 20103563 Closed in the default model.
uptake of losartan via diffusion into enterocytes | Losartan [extracellular] → Losartan [cytosol] | several | - | - | 10725273, 18824524 Closed in the default model.
LSTNitr | Losartan [cytosol] → Losartan [endoplasmic reticulum] | several | - | - | - Closed in the default model.
formation of losartan-N1-glucuronide in hepatocytes | UDP-glucuronate + Losartan → UDP + Losartan-N1-glucuronide | endoplasmic reticulum | 2.4.1.17 | UGT1A10 | 18378273 Closed in the default model.
oxidation of losartan to Losartan-M1 in hepatocytes | H+ + NADPH + O2 + Losartan → H2O + NADP+ + Losartan-M1 | endoplasmic reticulum | 1.14.13.- | CYP2C9 or CYP3A4 | 16029066, 1352222, 18378273 Closed in the default model.
oxidation of losartan to Losartan-M2 in hepatocytes | H+ + NADPH + O2 + Losartan → H2O + NADP+ + Losartan-M2 | endoplasmic reticulum | 1.14.13.- | CYP2C9 or CYP3A4 | 16029066, 1352222, 18378273 Closed in the default model.
oxidation of losartan to Losartan-M5 in hepatocytes | H+ + NADPH + O2 + Losartan → H2O + NADP+ + Losartan-M5 | endoplasmic reticulum | 1.14.13.- | CYP2C9 or CYP3A4 | 16029066, 1352222, 18378273 Closed in the default model.
glucuronidation of losartan to losartan-M7/Losartan-N2-glucuronide in hepatocytes | UDP-glucuronate + Losartan → UDP + Losartan-N2-glucuronide / Losartan-M7 | endoplasmic reticulum | 2.4.1.17 | UGT2B7 or UGT2B17 or UGT1A9 or UGT1A1 or UGT1A8 or UGT1A10 or UGT1A3 or UGT1A7 or UGT1A4 | 16029066, 1352222, 18378273 Closed in the default model.
LSTNM7itr | Losartan-N2-glucuronide / Losartan-M7 [endoplasmic reticulum] → Losartan-N2-glucuronide / Losartan-M7 [cytosol] | several | - | - | - Closed in the default model.
reconversion of open acid form to lactone form of lovastatin | ATP + lovastatin-hydroxyacid form → AMP + PPi + lovastatin lactone form | cytosol | - | - | 11560866, 7905377, 11950779 Closed in the default model.
conversion of pro-durg lovastatin to active hydroxyacid form in hepatocytes | H2O + lovastatin lactone form → H+ + lovastatin-hydroxyacid form | cytosol | 3.1.1.2 | PON3 | 9929499, 15772423, 1929403 Closed in the default model.
efflux of lovastatin acid by P-gp from the enterocytes into lumen | ATP [cytosol] + H2O [cytosol] + lovastatin-hydroxyacid form [cytosol] → ADP [cytosol] + H+ [cytosol] + Pi [cytosol] + lovastatin-hydroxyacid form [extracellular] | several | 3.6.3.44 | ABCB1 | 20103563 Closed in the default model.
LVSTACIDitr | lovastatin-hydroxyacid form [cytosol] → lovastatin-hydroxyacid form [endoplasmic reticulum] | several | - | - | - Closed in the default model.
hydroxylation of lovastatin-hydroxyacid form to 6-beta-hydroxy-lovastatin-acid form | H+ + NADPH + O2 + lovastatin-hydroxyacid form → H2O + NADP+ + 6'-beta-hydroxy-lovastatin-acid form | endoplasmic reticulum | 1.14.13.-, 1.14.14.1 | CYP3A5 or CYP2C8 or CYP3A4 | 15998357 Closed in the default model.
6HLVSTACIDitr | 6'-beta-hydroxy-lovastatin-acid form [endoplasmic reticulum] → 6'-beta-hydroxy-lovastatin-acid form [cytosol] | several | - | - | - Closed in the default model.
hydroxylation of lovastatin-hydroxyacid form to 6-beta-hydroxy-lovastatin-acid form | H+ + NADPH + O2 + lovastatin-hydroxyacid form → 2 H2O + NADP+ + 6'-exomethylene-lovastatin-acid form | endoplasmic reticulum | 1.14.13.-, 1.14.14.1 | CYP3A5 or CYP2C8 or CYP3A4 | 15998357 Closed in the default model.
6MELVACIDitr | 6'-exomethylene-lovastatin-acid form [endoplasmic reticulum] → 6'-exomethylene-lovastatin-acid form [cytosol] | several | - | - | - Closed in the default model.
efflux of lovastatin lactone by P-gp from the enterocytes into lumen | ATP [cytosol] + H2O [cytosol] + lovastatin lactone form [cytosol] → ADP [cytosol] + H+ [cytosol] + Pi [cytosol] + lovastatin lactone form [extracellular] | several | 3.6.3.44 | ABCB1 | 20103563 Closed in the default model.
uptake of lovastatin by enterocytes | lovastatin lactone form [extracellular] → lovastatin lactone form [cytosol] | several | - | - | 16714062 Closed in the default model.
LVSTitr | lovastatin lactone form [cytosol] → lovastatin lactone form [endoplasmic reticulum] | several | - | - | - Closed in the default model.
oxidation of lovastatin to 3-hydroxy-lovastatin in hepatocytes | H+ + NADPH + O2 + lovastatin lactone form → H2O + NADP+ + 3''-hydroxy-lovastatin lactone form | endoplasmic reticulum | 1.14.13.-, 1.14.14.1 | CYP3A5 or CYP2C8 or CYP3A4 | 1929403, 15998357, 11029845 Closed in the default model.
3HLVSTitr | 3''-hydroxy-lovastatin lactone form [endoplasmic reticulum] → 3''-hydroxy-lovastatin lactone form [cytosol] | several | - | - | - Closed in the default model.
oxidation of lovastatin to 6-beta-hydroxy-lovastatin in hepatocytes | H+ + NADPH + O2 + lovastatin lactone form → H2O + NADP+ + 6'-beta-hydroxy-lovastatin lactone form | endoplasmic reticulum | 1.14.13.-, 1.14.14.1 | CYP3A5 or CYP2C8 or CYP3A4 | 1929403, 15998357, 11029845 Closed in the default model.
6HLVSTitr | 6'-beta-hydroxy-lovastatin lactone form [endoplasmic reticulum] → 6'-beta-hydroxy-lovastatin lactone form [cytosol] | several | - | - | - Closed in the default model.
oxidation of lovastatin to 6-exomethylene-lovastatin in hepatocytes | H+ + NADPH + O2 + lovastatin lactone form → 2 H2O + NADP+ + 6'-exomethylene-lovastatin lactone form | endoplasmic reticulum | 1.14.13.-, 1.14.14.1 | CYP3A5 or CYP2C8 or CYP3A4 | 1929403, 15998357, 11029845 Closed in the default model.
6MELVSTitr | 6'-exomethylene-lovastatin lactone form [endoplasmic reticulum] → 6'-exomethylene-lovastatin lactone form [cytosol] | several | - | - | - Closed in the default model.
efflux of midazolam-glucuronide into hepatic vein | Midazolam-glucuronide [cytosol] → Midazolam-glucuronide [extracellular] | several | - | - | 18256203, 7199324 Closed in the default model.
uptake of midazolam by enterocytes | Midazolam [extracellular] → Midazolam [cytosol] | several | - | - | 17498391 Closed in the default model.
efflux of midazolam by P-gp from the enterocytes into lumen | ATP [cytosol] + H2O [cytosol] + Midazolam [cytosol] → ADP [cytosol] + H+ [cytosol] + Pi [cytosol] + Midazolam [extracellular] | several | 3.6.3.44 | ABCB1 | 12751631 Closed in the default model.
MDZitr | Midazolam [cytosol] → Midazolam [endoplasmic reticulum] | several | - | - | - Closed in the default model.
MDZGLChr | UDP-glucuronate + Midazolam → UDP + Midazolam-glucuronide | endoplasmic reticulum | - | - | - Closed in the default model.
MDZGLCitr | Midazolam-glucuronide [endoplasmic reticulum] → Midazolam-glucuronide [cytosol] | several | - | - | - Closed in the default model.
efflux of simvastatin dihydroxy acid form into bile | ATP [cytosol] + H2O [cytosol] + simvastatin dihydroxy acid form [cytosol] → ADP [cytosol] + H+ [cytosol] + Pi [cytosol] + simvastatin dihydroxy acid form [extracellular] | several | - | ABCB1 | - Closed in the default model.
beta-glucuronidation of simvastatin-acyl-glucuronide to simvastatin dihydroxy acid form | H2O + simvastatin-acyl-glucuronide → glucuronate + H+ + simvastatin dihydroxy acid form | endoplasmic reticulum | 3.2.1.31 | GUSB | 11950779
glucuronidation of the open acid form of simvastatin | UDP-glucuronate + simvastatin dihydroxy acid form → UDP + simvastatin-acyl-glucuronide | endoplasmic reticulum | 2.4.1.17 | UGT1A1 or UGT1A3 | 11950779
spontaneous conversion of glucuronide to lactone form of simvastatin | simvastatin-acyl-glucuronide → glucuronate + simvastatin lactone form | endoplasmic reticulum | - | - | 11950779 Closed in the default model.
efflux of simvastatin dihydroxy acid form into hepatic vein | simvastatin dihydroxy acid form [cytosol] → simvastatin dihydroxy acid form [extracellular] | several | - | - | 1971563 Closed in the default model.
efflux of simvastatin by P-gp from the enterocytes into lumen | ATP [cytosol] + H2O [cytosol] + simvastatin lactone form [cytosol] → ADP [cytosol] + H+ [cytosol] + Pi [cytosol] + simvastatin lactone form [extracellular] | several | 3.6.3.44 | ABCB1 | 15616150 Closed in the default model.
uptake of simvastatin by enterocytes | simvastatin lactone form [extracellular] → simvastatin lactone form [cytosol] | several | - | - | 16714062 Closed in the default model.
conversion of simvastatin pro-drug to active form | H2O + simvastatin lactone form → H+ + simvastatin dihydroxy acid form | cytosol | 3.1.1.2 | PON3 | 1976071, 9321523, 1971563, 11950779 Closed in the default model.
conversion of open acid form to lactone form of simvastatin | ATP + simvastatin dihydroxy acid form → AMP + PPi + simvastatin lactone form | cytosol | - | - | 11950779 Closed in the default model.
SMVitr | simvastatin lactone form [cytosol] → simvastatin lactone form [endoplasmic reticulum] | several | - | - | - Closed in the default model.
SMVACIDitr | simvastatin dihydroxy acid form [cytosol] → simvastatin dihydroxy acid form [endoplasmic reticulum] | several | - | - | - Closed in the default model.
uptake of simvastatin by hepatocytes | HCO3- [cytosol] + simvastatin lactone form [extracellular] → HCO3- [extracellular] + simvastatin lactone form [cytosol] | several | - | SLCO1B1 | 21245207, 19785645, 21942630 Closed in the default model.
uptake of tacrolimus by enterocytes | Tacrolimus [extracellular] → Tacrolimus [cytosol] | several | - | - | 12676880 Closed in the default model.
efflux of tacrolimus into intestinal lumen by P-gp | ATP [cytosol] + H2O [cytosol] + Tacrolimus [cytosol] → ADP [cytosol] + H+ [cytosol] + Pi [cytosol] + Tacrolimus [extracellular] | several | - | ABCB1 | - Closed in the default model.
TACRitr | Tacrolimus [cytosol] → Tacrolimus [endoplasmic reticulum] | several | - | - | - Closed in the default model.